Starch and sucrose metabolism in Lactiplantibacillus plantarum
Subsystem of Lactobacillus plantarum strain Nizo2801 (Tjmoutinho/Lactobacillus), a genome-scale metabolic model of Lactiplantibacillus plantarum. It holds 8 reactions and 12 genes.
The model file names no subsystems; reactions are grouped by the subsystem or pathway that their identifiers have in BiGG, VMH, KEGG or MetaCyc, so a group may be only a fragment of its pathway.

- ATP + Glucose-1-phosphate <=> PPi + ADPglucose in the cytosol. ATP:alpha-D-glucose-1-phosphate adenylyltransferase (EC 2.7.7.27), encoded by 1590_._215_._peg_._1510 and 1590_._215_._peg_._1511.
- Phosphate + TRHL <=> D-Glucose + beta-D-Glucose 1-phosphate in the cytosol. alpha,alpha-Trehalose:orthophosphate beta-D-glucosyltransferase (EC 2.4.1.64), encoded by 1590_._215_._peg_._1352 or 1590_._215_._peg_._182.
- Phosphate + Maltose <=> D-Glucose + beta-D-Glucose 1-phosphate in the cytosol. Maltose:phosphate 1-beta-D-glucosyltransferase (EC 2.4.1.8), encoded by 1590_._215_._peg_._1352 or 1590_._215_._peg_._182.
- H2O + Trehalose 6-phosphate <=> D-Glucose + D-glucose-6-phosphate in the cytosol. alpha,alpha-Trehalose-6-phosphate phosphoglucohydrolase (EC 3.2.1.122, 3.2.1.93), encoded by 1590_._215_._peg_._2016 or 1590_._215_._peg_._742.
- H2O + Amylotriose <=> D-Glucose + Maltose in the cytosol. Maltodextrin glucosidase (maltotriose) (EC 2.4.1.8, 3.2.1.20), encoded by 1590_._215_._peg_._1341 or 1590_._215_._peg_._1344 or 1590_._215_._peg_._1359.
- H2O + Maltose => 2 D-Glucose in the cytosol. maltose glucohydrolase (EC 3.2.1.20), encoded by 1590_._215_._peg_._1341 or 1590_._215_._peg_._1344 or 1590_._215_._peg_._1359.
- beta-D-Glucose 1-phosphate <=> beta-D-Glucose 6-phosphate in the cytosol. beta-D-Glucose 1-phosphate 1,6-phosphomutase (EC 5.4.2.6), encoded by (1590_._215_._peg_._1456 or 1590_._215_._peg_._1504) or (1590_._215_._peg_._1456 or 1590_._215_._peg_._1504).
- H+ + Glucose-1-phosphate + 1,3-Bisphospho-D-glycerate <=> 3-Phosphoglycerate + alpha-D-glucose-1,6-biphosphate in the cytosol. 3-phospho-D-glyceroyl-phosphate:alpha-D-glucose-1-phosphate 6-phosphotransferase (EC 2.7.1.106), encoded by 1590_._215_._peg_._36.

Genes: 1590_._215_._peg_._1341, 1590_._215_._peg_._1344, 1590_._215_._peg_._1359, 1590_._215_._peg_._1510, 1590_._215_._peg_._1511, 1590_._215_._peg_._1352, 1590_._215_._peg_._182, 1590_._215_._peg_._36, 1590_._215_._peg_._1456, 1590_._215_._peg_._1504, 1590_._215_._peg_._2016, 1590_._215_._peg_._742